LR_RA (itsamit/BovineGut): Reactions with no subsystem (part 1 of 5)
Organism: an organism or community that the file does not name
815 reactions and 424 genes.

- 4-5-dihydroxy-2-3-pentanedione → in the cytosol. EX_cpd08636_b, no gene assigned. Closed in the default model.
- glycogen(n-1) → in the cytosol. EX_cpd15302_b, no gene assigned. Closed in the default model.
- S-Adenosyl-4-methylthio-2-oxobutanoate → in the cytosol. EX_cpd02701_b, no gene assigned. Closed in the default model.
- Biomass ⇌ in the cytosol. EX_cpd11416_b, no gene assigned.
- L-methionine R-oxide → in the extracellular space. EX_cpd11576_b, no gene assigned. Closed in the default model.
- Pb → in the extracellular space. EX_cpd04097_b, no gene assigned. Closed in the default model.
- Salicin → in the extracellular space. EX_cpd01030_b, no gene assigned. Closed in the default model.
- L-Proline → in the extracellular space. EX_cpd00129_b, no gene assigned. Closed in the default model.
- Na+ ⇌ in the extracellular space. EX_cpd00971_b, no gene assigned.
- Cd2+ → in the extracellular space. EX_cpd01012_b, no gene assigned. Closed in the default model.
- GLUM → in the extracellular space. EX_cpd00276_b, no gene assigned. Closed in the default model.
- D-Fructose → in the extracellular space. EX_cpd00082_b, no gene assigned. Closed in the default model.
- H2O → in the extracellular space. EX_cpd00001_b, no gene assigned. Closed in the default model.
- Cu2+ ⇌ in the extracellular space. EX_cpd00058_b, no gene assigned.
- H+ → in the extracellular space. EX_cpd00067_b, no gene assigned. Closed in the default model.
- D-Mannitol → in the extracellular space. EX_cpd00314_b, no gene assigned. Closed in the default model.
- chromate → in the extracellular space. EX_cpd11595_b, no gene assigned. Closed in the default model.
- NH3 → in the extracellular space. EX_cpd00013_b, no gene assigned. Closed in the default model.
- L-Arginine → in the extracellular space. EX_cpd00051_b, no gene assigned. Closed in the default model.
- Ornithine → in the extracellular space. EX_cpd00064_b, no gene assigned. Closed in the default model.
- hexanesulfonate → in the extracellular space. EX_cpd11578_b, no gene assigned. Closed in the default model.
- Maltose → in the extracellular space. EX_cpd00179_b, no gene assigned. Closed in the default model.
- Nicotinamide ribonucleotide → in the extracellular space. EX_cpd00355_b, no gene assigned. Closed in the default model.
- L-Methionine ⇌ in the extracellular space. EX_cpd00060_b, no gene assigned.
- Zn2+ ⇌ in the extracellular space. EX_cpd00034_b, no gene assigned.
- Sucrose → in the extracellular space. EX_cpd00076_b, no gene assigned. Closed in the default model.
- ethanesulfonate → in the extracellular space. EX_cpd11579_b, no gene assigned. Closed in the default model.
- Dulcose → in the extracellular space. EX_cpd01171_b, no gene assigned. Closed in the default model.
- Taurine → in the extracellular space. EX_cpd00210_b, no gene assigned. Closed in the default model.
- D-Methionine → in the extracellular space. EX_cpd00637_b, no gene assigned. Closed in the default model.
- N-Acetyl-D-glucosamine → in the extracellular space. EX_cpd00122_b, no gene assigned. Closed in the default model.
- Ursin → in the extracellular space. EX_cpd03696_b, no gene assigned. Closed in the default model.
- Riboflavin ⇌ in the extracellular space. EX_cpd00220_b, no gene assigned.
- Amylotriose → in the extracellular space. EX_cpd01262_b, no gene assigned. Closed in the default model.
- Sorbitol → in the extracellular space. EX_cpd00588_b, no gene assigned. Closed in the default model.
- Mg ⇌ in the extracellular space. EX_cpd00254_b, no gene assigned.
- D-Mannose → in the extracellular space. EX_cpd00138_b, no gene assigned. Closed in the default model.
- Isethionate → in the extracellular space. EX_cpd03048_b, no gene assigned. Closed in the default model.
- butanesulfonate → in the extracellular space. EX_cpd11596_b, no gene assigned. Closed in the default model.
- fe3 ⇌ in the extracellular space. EX_cpd10516_b, no gene assigned.
- Co2+ ⇌ in the extracellular space. EX_cpd00149_b, no gene assigned.
- L-Methionine S-oxide → in the extracellular space. EX_cpd01914_b, no gene assigned. Closed in the default model.
- Hg2+ → in the extracellular space. EX_cpd00531_b, no gene assigned. Closed in the default model.
- L-Cysteate → in the extracellular space. EX_cpd00395_b, no gene assigned. Closed in the default model.
- D-Glucose → in the extracellular space. EX_cpd00027_b, no gene assigned. Closed in the default model.
- Phosphate ⇌ in the extracellular space. EX_cpd00009_b, no gene assigned.
- MOPS → in the extracellular space. EX_cpd11575_b, no gene assigned. Closed in the default model.
- TRHL → in the extracellular space. EX_cpd00794_b, no gene assigned. Closed in the default model.
- HYXN → in the extracellular space. EX_cpd00226_b, no gene assigned. Closed in the default model.
- Sulfoacetate → in the extracellular space. EX_cpd09878_b, no gene assigned. Closed in the default model.
- Sulfate ⇌ in the extracellular space. EX_cpd00048_b, no gene assigned.
- Maltohexaose → in the extracellular space. EX_cpd01329_b, no gene assigned. Closed in the default model.
- BIOT → in the extracellular space. EX_cpd00104_b, no gene assigned. Closed in the default model.
- O2 → in the extracellular space. EX_cpd00007_b, no gene assigned. Closed in the default model.
- methanesulfonate → in the extracellular space. EX_cpd08023_b, no gene assigned. Closed in the default model.
- Uracil → in the extracellular space. EX_cpd00092_b, no gene assigned. Closed in the default model.
- CO2 → in the extracellular space. EX_cpd00011_b, no gene assigned. Closed in the default model.
- L-Tyrosine → in the extracellular space. EX_cpd00069_b, no gene assigned. Closed in the default model.
- TTP → in the extracellular space. EX_cpd00357_b, no gene assigned. Closed in the default model.
- ocdca → in the extracellular space. EX_cpd01080_b, no gene assigned. Closed in the default model.
- Ala-Leu → in the extracellular space. EX_cpd11583_b, no gene assigned. Closed in the default model.
- L-Tryptophan → in the extracellular space. EX_cpd00065_b, no gene assigned. Closed in the default model.
- Heme → in the extracellular space. EX_cpd00028_b, no gene assigned. Closed in the default model.
- Menaquinone 7 → in the extracellular space. EX_cpd11606_b, no gene assigned. Closed in the default model.
- Spermidine → in the extracellular space. EX_cpd00264_b, no gene assigned. Closed in the default model.
- Cl- ⇌ in the extracellular space. EX_cpd00099_b, no gene assigned.
- Mn2+ ⇌ in the extracellular space. EX_cpd00030_b, no gene assigned.
- meso-2,6-Diaminopimelate → in the extracellular space. EX_cpd00516_b, no gene assigned. Closed in the default model.
- K+ ⇌ in the extracellular space. EX_cpd00205_b, no gene assigned.
- Stachyose → in the extracellular space. EX_cpd01133_b, no gene assigned. Closed in the default model.
- L-Phenylalanine → in the extracellular space. EX_cpd00066_b, no gene assigned. Closed in the default model.
- Folate ⇌ in the extracellular space. EX_cpd00393_b, no gene assigned.
- Lanosterol ⇌ in the extracellular space. EX_cpd01188_b, no gene assigned.
- Ca2+ ⇌ in the extracellular space. EX_cpd00063_b, no gene assigned.
- L-Isoleucine → in the extracellular space. EX_cpd00322_b, no gene assigned. Closed in the default model.
- Thiamin → in the extracellular space. EX_cpd00305_b, no gene assigned. Closed in the default model.
- Ala-His → in the extracellular space. EX_cpd11584_b, no gene assigned. Closed in the default model.
- CoA → in the extracellular space. EX_cpd00010_b, no gene assigned. Closed in the default model.
- Adenosine → in the extracellular space. EX_cpd00182_b, no gene assigned. Closed in the default model.
- H2O + N-Acyl-L-aspartate ⇌ L-Aspartate + Carboxylic acid in the c0ra. N-Acyl-L-aspartate amidohydrolase (EC 3.5.1.15), encoded by fig|6666666.1104744.peg.2848.
- gly-asp-L + H2O ⇌ Glycine + L-Aspartate in the c0ra. aminopeptidase (EC 3.4.13.18), encoded by fig|6666666.1104744.peg.65 or fig|6666666.1104744.peg.469.
- Gly-Phe + H2O ⇌ L-Phenylalanine + Glycine in the c0ra. Gly-Phe aminopeptidase (EC 3.4.11.2), encoded by fig|6666666.1104744.peg.65 or fig|6666666.1104744.peg.469.
- L-alanylglycine + H2O ⇌ L-Alanine + Glycine in the c0ra. aminopeptidase (EC 3.4.13.18), encoded by fig|6666666.1104744.peg.65 or fig|6666666.1104744.peg.469.
- Gly-Tyr + H2O ⇌ Glycine + L-Tyrosine in the c0ra. Gly-Try aminopeptidase (EC 3.4.11.2), encoded by fig|6666666.1104744.peg.65 or fig|6666666.1104744.peg.469.
- Gly-Gln + H2O ⇌ Glycine + L-Glutamine in the c0ra. aminopeptidase (EC 3.4.13.18), encoded by fig|6666666.1104744.peg.65 or fig|6666666.1104744.peg.469.
- Gly-Cys + H2O ⇌ Glycine + L-Cysteine in the c0ra. Gly-Cys aminopeptidase (EC 3.4.11.2), encoded by fig|6666666.1104744.peg.65 or fig|6666666.1104744.peg.469.
- gly-glu-L + H2O ⇌ L-Glutamate + Glycine in the c0ra. methionyl aminopeptidase, encoded by fig|6666666.1104744.peg.65 or fig|6666666.1104744.peg.469.
- 10-Formyltetrahydrofolate + ATP + L-Glutamate → 10-Formyl-THF-L-glutamate + ADP + Phosphate + H+ in the c0ra. 10-Formyltetrahydrofolate:L-glutamate ligase (ADP-forming) (EC 6.3.2.12, 6.3.2.17), encoded by (fig|6666666.1104744.peg.2605 or fig|6666666.1104744.peg.1463) and (fig|6666666.1104744.peg.1463 or fig|6666666.1104744.peg.2605).
- ala-L-glu-L + H2O ⇌ L-Glutamate + L-Alanine in the c0ra. methionyl aminopeptidase, encoded by fig|6666666.1104744.peg.65 or fig|6666666.1104744.peg.469.
- 4-Hydroxy-L-glutamate + 2-Oxoglutarate ⇌ 4-Hydroxy-2-oxoglutarate + L-Glutamate in the c0ra. 4-Hydroxy-L-glutamate:2-oxoglutarate aminotransferase (EC 2.6.1.23), encoded by fig|6666666.1104744.peg.994 or fig|6666666.1104744.peg.1895.
- ATP + L-Glutamate + H+ ⇌ L-Glutamyl 1-phosphate + ADP in the c0ra. ATP:L-glutamate 1-phosphotransferase (EC 2.7.2.13), encoded by fig|6666666.1104744.peg.1122.
- ala-L-Thr-L + H2O ⇌ L-Threonine + L-Alanine in the c0ra. methionyl aminopeptidase, encoded by fig|6666666.1104744.peg.65 or fig|6666666.1104744.peg.469.
- Ala-Gln + H2O ⇌ L-Alanine + L-Glutamine in the c0ra. aminopeptidase (EC 3.4.13.18), encoded by fig|6666666.1104744.peg.65 or fig|6666666.1104744.peg.469.
- ala-L-asp-L + H2O ⇌ L-Alanine + L-Aspartate in the c0ra. aminopeptidase (EC 3.4.13.18), encoded by fig|6666666.1104744.peg.65 or fig|6666666.1104744.peg.469.
- Ala-His + H2O ⇌ L-Alanine + L-Histidine in the c0ra. aminopeptidase (EC 3.4.13.18), encoded by fig|6666666.1104744.peg.65 or fig|6666666.1104744.peg.469.
- met-L-ala-L + H2O + H+ ⇌ L-Alanine + L-Methionine in the c0ra. methionyl aminopeptidase, encoded by fig|6666666.1104744.peg.65 or fig|6666666.1104744.peg.469.
- 0.00180606 Stearoyllipoteichoic acid (n=24), linked, glucose substituted + 0.0158793 Pyridoxal phosphate + DNA replication + 0.00180606 tcam + 0.0424026 GTP + 0.00858713 phosphatidylethanolamine dioctadecanoyl + 41.2914 ATP + 0.00180606 Anteisoheptadecanoyllipoteichoic acid (n=24), linked, N-acetyl-D-glucosamine + 0.186842 L-Threonine + 0.00180606 Stearoyllipoteichoic acid (n=24), linked, N-acetyl-D-glucosamine + 0.267561 L-Alanine + 0.00858713 Phosphatidylglycerol dioctadecanoyl + 0.00180606 glycerol teichoic acid (n=45), linked, glucose substituted + 0.00180606 Isoheptadecanoyllipoteichoic acid (n=24), linked, D-alanine substituted + 0.270429 L-Isoleucine + 0.00180606 glycerol teichoic acid (n=45), linked, D-ala substituted + 0.0282247 UTP + RNA transcription + 0.00180606 Isoheptadecanoyllipoteichoic acid (n=24), linked, N-acetyl-D-glucosamine + 0.00793966 Sulfate + 0.00793966 Mg + 0.00793966 ACP + 0.00180606 glycerol teichoic acid (n=45), linked, unsubstituted + 0.00180606 Anteisoheptadecanoyllipoteichoic acid (n=24), linked, unsubstituted + 0.00793966 10-Formyltetrahydrofolate + 0.34746 L-Leucine + 0.00793966 Cl- + 0.307716 L-Valine + 0.0134367 dCTP + 0.0134367 dGTP + 0.00793966 NAD + 0.00793966 Calomide + 0.0134367 dATP + 0.00793966 NADP + Protein biosynthesis + 0.148326 L-Asparagine + 0.00858713 Diisoheptadecanoylphosphatidylglycerol + 0.00793966 Co2+ + 0.00180606 Isoheptadecanoyllipoteichoic acid (n=24), linked, unsubstituted + 0.00180606 Stearoyllipoteichoic acid (n=24), linked, D-alanine substituted + 0.193398 L-Arginine + 0.00858713 Dianteisoheptadecanoylphosphatidylglycerol + 0.00858713 Dianteisoheptadecanoylphosphatidylethanolamine + 0.00180606 Anteisoheptadecanoyllipoteichoic acid (n=24), linked, glucose substituted + 0.00858713 Isoheptadecanoylcardiolipin (B. subtilis) + 0.00858713 Diisoheptadecanoylphosphatidylethanolamine + 0.00793966 GSH + 0.00858713 Stearoylcardiolipin (B. subtilis) + 0.00180606 Stearoyllipoteichoic acid (n=24), linked, unsubstituted + 0.00793966 Cu2+ + 0.00858713 Anteisoheptadecanoylcardiolipin (B. subtilis) + 45.257 H+ + 0.00180606 Anteisoheptadecanoyllipoteichoic acid (n=24), linked, D-alanine substituted + 0.00180606 Isoheptadecanoyllipoteichoic acid (n=24), linked, glucose substituted + 0.00180606 Peptidoglycan polymer (n subunits) + 0.00793966 Siroheme + 0.216753 L-Serine + 0.00793966 5-Methyltetrahydrofolate + 0.148326 L-Aspartate + 0.261005 L-Glutamine + 0.00793966 CoA + 0.00793966 S-Adenosyl-L-methionine + 0.00793966 Mn2+ + 0.00793966 K+ + 0.00793966 fe3 + 0.00793966 Fe2+ → Biomass + 0.00793966 Dimethylbenzimidazole + 0.00793966 Cobinamide + 41.257 ADP + 41.2491 Phosphate + 0.00722423 Peptidoglycan polymer (n-1 subunits) + 0.00793966 apo-ACP + 0.184893 PPi + 90.708 H2O in the c0ra. GramPositiveBiomass auto biomass, no gene assigned.
- Prenol-45n teichoic acid-glucose substituted + Peptidoglycan polymer (n-1 subunits) ⇌ glycerol teichoic acid (n=45), linked, glucose substituted + H+ + Undecaprenylphosphate in the c0ra. Teichoic acid (glucose substituted) export (EC 3.6.3.40), encoded by (fig|6666666.1104744.peg.1105 or fig|6666666.1104744.peg.879) and unknown gene.
- Prenol-45n teichoic acid + Peptidoglycan polymer (n-1 subunits) ⇌ glycerol teichoic acid (n=45), linked, unsubstituted + H+ + Undecaprenylphosphate in the c0ra. Teichoic acid (unsubstituted) export (EC 3.6.3.40), encoded by (fig|6666666.1104744.peg.1105 or fig|6666666.1104744.peg.879) and unknown gene.
- Prenol-45n teichoic acid-alanine substituted + Peptidoglycan polymer (n-1 subunits) ⇌ glycerol teichoic acid (n=45), linked, D-ala substituted + H+ + Undecaprenylphosphate in the c0ra. Teichoic acid (D-alanine substituted) export (EC 3.6.3.40), encoded by unknown gene and (fig|6666666.1104744.peg.1105 or fig|6666666.1104744.peg.879).
- Undecaprenyl-diphospho-N-acetylmuramoyl--N-acetylglucosamine-L-ala-D-glu-meso-2-6-diaminopimeloyl-D-ala-D-ala + Peptidoglycan polymer (n-1 subunits) ⇌ Peptidoglycan polymer (n subunits) + Bactoprenyl diphosphate in the c0ra. Peptidoglycan subunit synthesis, encoded by fig|6666666.1104744.peg.1928.
- Gly-Met + H2O ⇌ Glycine + L-Methionine in the c0ra. aminopeptidase (EC 3.4.13.18), encoded by fig|6666666.1104744.peg.65 or fig|6666666.1104744.peg.469.
- Gly-Leu + H2O ⇌ Glycine + L-Leucine in the c0ra. Gly-Leu aminopeptidase (EC 3.4.11.2), encoded by fig|6666666.1104744.peg.65 or fig|6666666.1104744.peg.469.
- Glycodeoxycholate + H2O ⇌ Glycine + Deoxycholate in the c0ra. Glycodeoxycholate amidohydrolase (EC 3.5.1.24), encoded by fig|6666666.1104744.peg.2012.
- gly-asn-L + H2O ⇌ Glycine + L-Asparagine in the c0ra. methionyl aminopeptidase, encoded by fig|6666666.1104744.peg.65 or fig|6666666.1104744.peg.469.
- Taurodeoxycholate + H2O ⇌ Deoxycholate + Taurine in the c0ra. Taurodeoxycholate amidohydrolase (EC 3.5.1.24), encoded by fig|6666666.1104744.peg.2012.
- N(alpha)-Benzyloxycarbonyl-L-leucine + H2O + H+ ⇌ Phenylcarbinol + CO2 + L-Leucine in the c0ra. N(alpha)-Benzyloxycarbonyl-L-leucine urethanehydrolase (EC 3.5.1.64), encoded by fig|6666666.1104744.peg.4072.
- H2O + 2 NAD + L-Histidinol ⇌ 2 NADH + 3 H+ + L-Histidine in the c0ra. L-Histidinol:NAD+ oxidoreductase (EC 1.1.1.23), encoded by fig|6666666.1104744.peg.2289.
- ATP + L-Tyrosine + L-Cysteine + 1-deoxy-D-xylulose5-phosphate → 4-Hydroxy-benzylalcohol + H2O + CO2 + PPi + AMP + L-Alanine + 2 H+ + 4-Methyl-5--2-phosphoethyl-thiazole in the c0ra. thiazole phosphate synthesis, encoded by unknown gene and (fig|6666666.1104744.peg.2329) and (fig|6666666.1104744.peg.2328) and unknown gene and (fig|6666666.1104744.peg.1859 or fig|6666666.1104744.peg.1120) and unknown gene.
- fa6 + ATP + CoA → AMP + fa6coa + PPi in the c0ra. FACOAL160(ISO) (EC 6.2.1.3), encoded by fig|6666666.1104744.peg.945 or fig|6666666.1104744.peg.1131 or fig|6666666.1104744.peg.1270 or fig|6666666.1104744.peg.3146.
- 1-isohexadecanoyl-sn-glycerol 3-phosphate + fa6coa → CoA + H+ + 1,2-diisohexadecanoyl-sn-glycerol 3-phosphate in the c0ra. isohexadecanoyl-1-acylglycerol-3-phosphate O-acyltransferase (EC 2.3.1.51), encoded by fig|6666666.1104744.peg.1269.
- 1,2-diisohexadecanoyl-sn-glycerol 3-phosphate + CTP ⇌ PPi + H+ + CDP-1,2-diisohexadecanoylglycerol in the c0ra. isohexadecanoyl-phosphatidate cytidylyltransferase (EC 2.7.7.41), encoded by fig|6666666.1104744.peg.2297.
- CDP-1,2-diisohexadecanoylglycerol + L-Serine → Diisohexadecanoylphosphatidylserine + CMP + 2 H+ in the c0ra. isohexadecanoyl-CDPdiacylglycerol-serine O-phosphatidyltransferase (EC 2.7.8.8), encoded by fig|6666666.1104744.peg.360.
- 2 H+ + Diisohexadecanoylphosphatidylserine ⇌ Diisohexadecanoylphosphatidylethanolamine + CO2 in the c0ra. isohexadecanoyl-phosphatidylserine decarboxylase (EC 4.1.1.65), encoded by fig|6666666.1104744.peg.358.
- Glycerol-3-phosphate + CDP-1,2-diisohexadecanoylglycerol ⇌ Diisohexadecanoylphosphatidylglycerophosphate + CMP in the c0ra. isohexadecanoyl-CDPdiacylglycerol:sn-glycerol-3-phosphate 3-phosphatidyltransferase (EC 2.7.8.5), encoded by fig|6666666.1104744.peg.2383.
- 1,2-Diisohexadecanoyl-sn-glycerol + ATP ⇌ ADP + 1,2-diisohexadecanoyl-sn-glycerol 3-phosphate in the c0ra. isohexadecanoyl-Diacylglycerol kinase (EC 2.7.1.107), encoded by fig|6666666.1104744.peg.1988.
- 14-methyl-pentadecanoyl-ACP + CoA + 2 H+ ⇌ fa6coa + ACP in the c0ra. 14-methyl-pentadecanoyl-ACP:[acyl-carrier-protein] transferase (EC 2.3.1.0), encoded by fig|6666666.1104744.peg.3393 or fig|6666666.1104744.peg.956 or fig|6666666.1104744.peg.951.
- Myristoyl-ACP + CoA ⇌ Myristoyl-CoA + ACP in the c0ra. Acyl carrier protein acetyltransferase, encoded by fig|6666666.1104744.peg.951 or fig|6666666.1104744.peg.956 or fig|6666666.1104744.peg.3393.
- H+ + Myristoyl-CoA + 1-tetradecanoyl-sn-glycerol 3-phosphate → CoA + 1,2-ditetradecanoyl-sn-glycerol 3-phosphate in the c0ra. myristoyl-1-acylglycerol-3-phosphate O-acyltransferase (EC 2.3.1.51), encoded by fig|6666666.1104744.peg.1269.
- CTP + 1,2-ditetradecanoyl-sn-glycerol 3-phosphate ⇌ PPi + H+ + CDP-1,2-ditetradecanoylglycerol in the c0ra. CDP-diacylglycerol synthetase (n-C14:0) (EC 2.7.7.41), encoded by fig|6666666.1104744.peg.2297.
- CDP-1,2-ditetradecanoylglycerol + L-Serine → phosphatidylserine ditetradecanoyl + CMP + 2 H+ in the c0ra. Phosphatidylserine syntase (n-C14:0) (EC 2.7.8.8), encoded by fig|6666666.1104744.peg.360.
- 2 H+ + phosphatidylserine ditetradecanoyl ⇌ phosphatidylethanolamine ditetradecanoyl + CO2 in the c0ra. Phosphatidylserine decarboxylase (n-C14:0) (EC 4.1.1.65), encoded by fig|6666666.1104744.peg.358.
- Glycerol-3-phosphate + CDP-1,2-ditetradecanoylglycerol ⇌ Phosphatidylglycerophosphate ditetradecanoyl + CMP in the c0ra. Phosphatidylglycerol synthase (n-C14:0) (EC 2.7.8.5), encoded by fig|6666666.1104744.peg.2383.
- 1,2-Diacyl-sn-glycerol ditetradecanoyl + ATP ⇌ ADP + 1,2-ditetradecanoyl-sn-glycerol 3-phosphate in the c0ra. diacylglycerol kinase (n-C14:0) (EC 2.7.1.107), encoded by fig|6666666.1104744.peg.1988.
- Octodecanoyl-ACP + CoA + H+ ⇌ strcoa + ACP in the c0ra. stearyl-ACP:[acyl-carrier-protein] transferase (EC 2.3.1.3), encoded by fig|6666666.1104744.peg.951 or fig|6666666.1104744.peg.3393 or fig|6666666.1104744.peg.956.
- 1-octadecanoyl-sn-glycerol 3-phosphate + H+ + strcoa → 1,2-dioctadecanoyl-sn-glycerol 3-phosphate + CoA in the c0ra. stearoyl-1-acylglycerol-3-phosphate O-acyltransferase (EC 2.3.1.51), encoded by fig|6666666.1104744.peg.1269.
- CTP + 1,2-dioctadecanoyl-sn-glycerol 3-phosphate ⇌ CDP-1,2-dioctadecanoylglycerol + PPi + H+ in the c0ra. CDP-diacylglycerol synthetase (n-C18:0) (EC 2.7.7.41), encoded by fig|6666666.1104744.peg.2297.
- L-Serine + CDP-1,2-dioctadecanoylglycerol → CMP + 2 H+ + phosphatidylserine dioctadecanoyl in the c0ra. Phosphatidylserine syntase (n-C18:0) (EC 2.7.8.8), encoded by fig|6666666.1104744.peg.360.
- phosphatidylserine dioctadecanoyl + 2 H+ ⇌ phosphatidylethanolamine dioctadecanoyl + CO2 in the c0ra. Phosphatidylserine decarboxylase (n-C18:0) (EC 4.1.1.65), encoded by fig|6666666.1104744.peg.358.
- Glycerol-3-phosphate + CDP-1,2-dioctadecanoylglycerol ⇌ Phosphatidylglycerophosphate dioctadecanoyl + CMP in the c0ra. Phosphatidylglycerol synthase (n-C18:0) (EC 2.7.8.5), encoded by fig|6666666.1104744.peg.2383.
- Phosphatidylglycerophosphate dioctadecanoyl + H2O → Phosphatidylglycerol dioctadecanoyl + H+ + Phosphate in the c0ra. phosphatidylglycerol phosphate phosphatase (n-C18:0) (EC 3.1.3.27), encoded by unknown gene.
- 2 Phosphatidylglycerol dioctadecanoyl → Stearoylcardiolipin (B. subtilis) + Glycerol in the c0ra. stearoyl-cardiolipin synthase, encoded by unknown gene.
- 1,2-Diacyl-sn-glycerol dioctadecanoyl + ATP ⇌ ADP + 1,2-dioctadecanoyl-sn-glycerol 3-phosphate in the c0ra. diacylglycerol kinase (n-C18:0) (EC 2.7.1.107), encoded by fig|6666666.1104744.peg.1988.
- CoA + 2 H+ + 13-methyl-tetra-decanoyl-ACP ⇌ fa3coa + ACP in the c0ra. 13-methyl-tetra-decanoyl-ACP:[acyl-carrier-protein] transferase (EC 2.3.1.0), encoded by fig|6666666.1104744.peg.956 or fig|6666666.1104744.peg.3393 or fig|6666666.1104744.peg.951.
- 1-isopentadecanoyl-sn-glycerol 3-phosphate + fa3coa → CoA + H+ + 1,2-diisopentadecanoyl-sn-glycerol 3-phosphate in the c0ra. isopentadecanoyl-1-acylglycerol-3-phosphate O-acyltransferase (EC 2.3.1.51), encoded by fig|6666666.1104744.peg.1269.
- 1,2-Diisopentadecanoyl-sn-glycerol + ATP ⇌ 1,2-diisopentadecanoyl-sn-glycerol 3-phosphate + ADP in the c0ra. isopentadecanoyl-Diacylglycerol kinase (EC 2.7.1.107), encoded by fig|6666666.1104744.peg.1988.
- CTP + 1,2-diisopentadecanoyl-sn-glycerol 3-phosphate ⇌ PPi + H+ + CDP-1,2-diisopentadecanoylglycerol in the c0ra. isopentadecanoyl-phosphatidate cytidylyltransferase (EC 2.7.7.41), encoded by fig|6666666.1104744.peg.2297.
- Glycerol-3-phosphate + CDP-1,2-diisopentadecanoylglycerol ⇌ Diisopentadecanoylphosphatidylglycerophosphate + CMP in the c0ra. isopentadecanoyl-CDPdiacylglycerol:sn-glycerol-3-phosphate 3-phosphatidyltransferase (EC 2.7.8.5), encoded by fig|6666666.1104744.peg.2383.
- L-Serine + CDP-1,2-diisopentadecanoylglycerol → CMP + 2 H+ + Diisopentadecanoylphosphatidylserine in the c0ra. isopentadecanoyl-CDPdiacylglycerol-serine O-phosphatidyltransferase (EC 2.7.8.8), encoded by fig|6666666.1104744.peg.360.
- Diisopentadecanoylphosphatidylserine + 2 H+ ⇌ Diisopentadecanoylphosphatidylethanolamine + CO2 in the c0ra. isopentadecanoyl-phosphatidylserine decarboxylase (EC 4.1.1.65), encoded by fig|6666666.1104744.peg.358.
- 2-Methylbutyryl-CoA + ACP ⇌ 2-methylbutyryl-ACP + CoA + H+ in the c0ra. 2-methylbutanoyl-CoA:[acyl-carrier-protein] transferase (EC 2.3.1.0), encoded by fig|6666666.1104744.peg.3393 or fig|6666666.1104744.peg.956 or fig|6666666.1104744.peg.951.
- Malonyl-acyl-carrierprotein- + 2-methylbutyryl-ACP → 4-methyl-3-oxo-hexanoyl-ACP + CO2 + ACP in the c0ra. 4-methyl-3-oxo-hexanoyl-ACP:malonyl-[acyl-carrier-protein] C-acyltransferase (decarboxylating) (EC 2.3.1.0), encoded by (fig|6666666.1104744.peg.3394) and (fig|6666666.1104744.peg.3400 or fig|6666666.1104744.peg.2093).
- Isobutyryl-CoA + ACP ⇌ isobutyryl-ACP + CoA + H+ in the c0ra. 2-methylpropionyl-CoA:[acyl-carrier-protein] transferase (EC 2.3.1.0), encoded by fig|6666666.1104744.peg.956 or fig|6666666.1104744.peg.3393 or fig|6666666.1104744.peg.951.
- Malonyl-acyl-carrierprotein- + isobutyryl-ACP → 4-methyl-3-oxo-pentanoyl-ACP + CO2 + ACP in the c0ra. 2-methylpropionyl-ACP:malonyl-[acyl-carrier-protein] C-acyltransferase (decarboxylating) (EC 2.3.1.0), encoded by (fig|6666666.1104744.peg.3394) and (fig|6666666.1104744.peg.3400 or fig|6666666.1104744.peg.2093).
- 14-methyl-hexa-decanoyl-ACP + CoA + 2 H+ ⇌ fa12coa + ACP in the c0ra. 14-methyl-hexa-decanoyl-ACP:[acyl-carrier-protein] transferase (EC 2.3.1.0), encoded by fig|6666666.1104744.peg.951 or fig|6666666.1104744.peg.956 or fig|6666666.1104744.peg.3393.
- 1-anteisoheptadecanoyl-sn-glycerol 3-phosphate + fa12coa → CoA + H+ + 1,2-dianteisoheptadecanoyl-sn-glycerol 3-phosphate in the c0ra. anteisoheptadecanoyl-1-acylglycerol-3-phosphate O-acyltransferase (EC 2.3.1.51), encoded by fig|6666666.1104744.peg.1269.
- 1,2-Dianteisoheptadecanoyl-sn-glycerol + ATP ⇌ 1,2-dianteisoheptadecanoyl-sn-glycerol 3-phosphate + ADP in the c0ra. anteisoheptadecanoyl-Diacylglycerol kinase (EC 2.7.1.107), encoded by fig|6666666.1104744.peg.1988.
- CTP + 1,2-dianteisoheptadecanoyl-sn-glycerol 3-phosphate ⇌ PPi + H+ + CDP-1,2-dianteisoheptadecanoylglycerol in the c0ra. anteisoheptadecanoyl-phosphatidate cytidylyltransferase (EC 2.7.7.41), encoded by fig|6666666.1104744.peg.2297.
- CDP-1,2-dianteisoheptadecanoylglycerol + L-Serine → Dianteisoheptadecanoylphosphatidylserine + CMP + 2 H+ in the c0ra. anteisoheptadecanoyl-CDPdiacylglycerol-serine O-phosphatidyltransferase (EC 2.7.8.8), encoded by fig|6666666.1104744.peg.360.
- 2 H+ + Dianteisoheptadecanoylphosphatidylserine ⇌ Dianteisoheptadecanoylphosphatidylethanolamine + CO2 in the c0ra. anteisoheptadecanoyl-phosphatidylserine decarboxylase (EC 4.1.1.65), encoded by fig|6666666.1104744.peg.358.
- Glycerol-3-phosphate + CDP-1,2-dianteisoheptadecanoylglycerol ⇌ Dianteisoheptadecanoylphosphatidylglycerophosphate + CMP in the c0ra. anteisoheptadecanoyl-CDPdiacylglycerol:sn-glycerol-3-phosphate 3-phosphatidyltransferase (EC 2.7.8.5), encoded by fig|6666666.1104744.peg.2383.
- Dianteisoheptadecanoylphosphatidylglycerophosphate + H2O → Dianteisoheptadecanoylphosphatidylglycerol + Phosphate + H+ in the c0ra. anteisoheptadecanoyl-Phosphatidylglycerophosphate phosphohydrolase (EC 3.1.3.27), encoded by unknown gene.
- 2 Dianteisoheptadecanoylphosphatidylglycerol → Anteisoheptadecanoylcardiolipin (B. subtilis) + Glycerol in the c0ra. anteisoheptadecanoyl-cardiolipin synthase, encoded by unknown gene.
- Glycerol-3-phosphate + fa12coa → 1-anteisoheptadecanoyl-sn-glycerol 3-phosphate + CoA in the c0ra. anteisoheptadecanoyl-glycerol-3-phosphate O-acyltransferase (EC 2.3.1.15), encoded by unknown gene.
- 12-methyl-tetra-decanoyl-ACP + CoA + 2 H+ ⇌ fa4coa + ACP in the c0ra. 12-methyl-tetra-decanoyl-ACP:[acyl-carrier-protein] transferase (EC 2.3.1.0), encoded by fig|6666666.1104744.peg.956 or fig|6666666.1104744.peg.3393 or fig|6666666.1104744.peg.951.
- 1-anteisopentadecanoyl-sn-glycerol 3-phosphate + fa4coa → CoA + H+ + 1,2-dianteisopentadecanoyl-sn-glycerol 3-phosphate in the c0ra. anteisopentadecanoyl-1-acylglycerol-3-phosphate O-acyltransferase (EC 2.3.1.51), encoded by fig|6666666.1104744.peg.1269.
- 1,2-dianteisopentadecanoyl-sn-glycerol 3-phosphate + CTP ⇌ PPi + H+ + CDP-1,2-dianteisopentadecanoylglycerol in the c0ra. anteisopentadecanoyl-phosphatidate cytidylyltransferase (EC 2.7.7.41), encoded by fig|6666666.1104744.peg.2297.
- CDP-1,2-dianteisopentadecanoylglycerol + L-Serine → Dianteisopentadecanoylphosphatidylserine + CMP + 2 H+ in the c0ra. anteisopentadecanoyl-CDPdiacylglycerol-serine O-phosphatidyltransferase (EC 2.7.8.8), encoded by fig|6666666.1104744.peg.360.
- 2 H+ + Dianteisopentadecanoylphosphatidylserine ⇌ Dianteisopentadecanoylphosphatidylethanolamine + CO2 in the c0ra. anteisopentadecanoyl-phosphatidylserine decarboxylase (EC 4.1.1.65), encoded by fig|6666666.1104744.peg.358.
- Glycerol-3-phosphate + CDP-1,2-dianteisopentadecanoylglycerol ⇌ Dianteisopentadecanoylphosphatidylglycerophosphate + CMP in the c0ra. anteisopentadecanoyl-CDPdiacylglycerol:sn-glycerol-3-phosphate 3-phosphatidyltransferase (EC 2.7.8.5), encoded by fig|6666666.1104744.peg.2383.
- 1,2-Dianteisopentadecanoyl-sn-glycerol + ATP ⇌ ADP + 1,2-dianteisopentadecanoyl-sn-glycerol 3-phosphate in the c0ra. anteisopentadecanoyl-Diacylglycerol kinase (EC 2.7.1.107), encoded by fig|6666666.1104744.peg.1988.
- CoA + 2 H+ + 12-methyl-tridecanoyl-ACP ⇌ fa1coa + ACP in the c0ra. 12-methyl-tridecanoyl-ACP:[acyl-carrier-protein] transferase (EC 2.3.1.0), encoded by fig|6666666.1104744.peg.956 or fig|6666666.1104744.peg.3393 or fig|6666666.1104744.peg.951.
- fa1coa + 1-isotetradecanoyl-sn-glycerol 3-phosphate → CoA + H+ + 1,2-diisotetradecanoyl-sn-glycerol 3-phosphate in the c0ra. isotetradecanoyl-1-acylglycerol-3-phosphate O-acyltransferase (EC 2.3.1.51), encoded by fig|6666666.1104744.peg.1269.
- 1,2-diisotetradecanoyl-sn-glycerol 3-phosphate + CTP ⇌ PPi + H+ + CDP-1,2-diisotetradecanoylglycerol in the c0ra. isotetradecanoyl-phosphatidate cytidylyltransferase (EC 2.7.7.41), encoded by fig|6666666.1104744.peg.2297.
- CDP-1,2-diisotetradecanoylglycerol + L-Serine → Diisotetradecanoylphosphatidylserine + CMP + 2 H+ in the c0ra. isotetradecanoyl-CDPdiacylglycerol-serine O-phosphatidyltransferase (EC 2.7.8.8), encoded by fig|6666666.1104744.peg.360.
- 2 H+ + Diisotetradecanoylphosphatidylserine ⇌ Diisotetradecanoylphosphatidylethanolamine + CO2 in the c0ra. isotetradecanoyl-phosphatidylserine decarboxylase (EC 4.1.1.65), encoded by fig|6666666.1104744.peg.358.
- Glycerol-3-phosphate + CDP-1,2-diisotetradecanoylglycerol ⇌ Diisotetradecanoylphosphatidylglycerophosphate + CMP in the c0ra. isotetradecanoyl-CDPdiacylglycerol:sn-glycerol-3-phosphate 3-phosphatidyltransferase (EC 2.7.8.5), encoded by fig|6666666.1104744.peg.2383.
- 1,2-Diisotetradecanoyl-sn-glycerol + ATP ⇌ ADP + 1,2-diisotetradecanoyl-sn-glycerol 3-phosphate in the c0ra. isotetradecanoyl-Diacylglycerol kinase (EC 2.7.1.107), encoded by fig|6666666.1104744.peg.1988.
- 15-methyl-hexa-decanoyl-ACP + CoA + 2 H+ ⇌ fa11coa + ACP in the c0ra. 15-methyl-hexa-decanoyl-ACP:[acyl-carrier-protein] transferase (EC 2.3.1.0), encoded by fig|6666666.1104744.peg.956 or fig|6666666.1104744.peg.3393 or fig|6666666.1104744.peg.951.
- fa11coa + 1-isoheptadecanoyl-sn-glycerol 3-phosphate → 1,2-diisoheptadecanoyl-sn-glycerol 3-phosphate + CoA + H+ in the c0ra. isoheptadecanoyl-1-acylglycerol-3-phosphate O-acyltransferase (EC 2.3.1.51), encoded by fig|6666666.1104744.peg.1269.
- 1,2-Diisoheptadecanoyl-sn-glycerol + ATP ⇌ ADP + 1,2-diisoheptadecanoyl-sn-glycerol 3-phosphate in the c0ra. isoheptadecanoyl-Diacylglycerol kinase (EC 2.7.1.107), encoded by fig|6666666.1104744.peg.1988.
- CTP + 1,2-diisoheptadecanoyl-sn-glycerol 3-phosphate ⇌ PPi + H+ + CDP-1,2-diisoheptadecanoylglycerol in the c0ra. isoheptadecanoyl-phosphatidate cytidylyltransferase (EC 2.7.7.41), encoded by fig|6666666.1104744.peg.2297.
- CDP-1,2-diisoheptadecanoylglycerol + L-Serine → Diisoheptadecanoylphosphatidylserine + CMP + 2 H+ in the c0ra. isoheptadecanoyl-CDPdiacylglycerol-serine O-phosphatidyltransferase (EC 2.7.8.8), encoded by fig|6666666.1104744.peg.360.
- 2 H+ + Diisoheptadecanoylphosphatidylserine ⇌ Diisoheptadecanoylphosphatidylethanolamine + CO2 in the c0ra. isoheptadecanoyl-phosphatidylserine decarboxylase (EC 4.1.1.65), encoded by fig|6666666.1104744.peg.358.
- Glycerol-3-phosphate + CDP-1,2-diisoheptadecanoylglycerol ⇌ Diisoheptadecanoylphosphatidylglycerophosphate + CMP in the c0ra. isoheptadecanoyl-CDPdiacylglycerol:sn-glycerol-3-phosphate 3-phosphatidyltransferase (EC 2.7.8.5), encoded by fig|6666666.1104744.peg.2383.
- H2O + Diisoheptadecanoylphosphatidylglycerophosphate → Diisoheptadecanoylphosphatidylglycerol + Phosphate + H+ in the c0ra. isoheptadecanoyl-Phosphatidylglycerophosphate phosphohydrolase (EC 3.1.3.27), encoded by unknown gene.
- 2 Diisoheptadecanoylphosphatidylglycerol → Isoheptadecanoylcardiolipin (B. subtilis) + Glycerol in the c0ra. isoheptadecanoyl-cardiolipin synthase, encoded by unknown gene.
- Glycerol-3-phosphate + fa11coa → CoA + 1-isoheptadecanoyl-sn-glycerol 3-phosphate in the c0ra. isoheptadecanoyl-glycerol-3-phosphate O-acyltransferase (EC 2.3.1.15), encoded by unknown gene.
- Isovaleryl-CoA + ACP ⇌ CoA + H+ + isovaleryl-ACP in the c0ra. 3-methylbutanoyl-CoA:[acyl-carrier-protein] transferase (EC 2.3.1.0), encoded by fig|6666666.1104744.peg.951 or fig|6666666.1104744.peg.3393 or fig|6666666.1104744.peg.956.
- isovaleryl-ACP + Malonyl-acyl-carrierprotein- → 5-methyl-3-oxo-hexanoyl-ACP + CO2 + ACP in the c0ra. 3-methylbutanoyl-ACP:malonyl-[acyl-carrier-protein] C-acyltransferase (decarboxylating) (EC 2.3.1.0), encoded by (fig|6666666.1104744.peg.3400 or fig|6666666.1104744.peg.2093) and (fig|6666666.1104744.peg.3394).
- H+ + 5-methyl-3-oxo-hexanoyl-ACP + NADPH → 5-methyl-3-hydroxy-hexanoyl-ACP + NADP in the c0ra. 5-methyl-3-oxo-hexanoyl-ACP:NADP+ oxidoreductase (EC 1.1.1.0), encoded by unknown gene.
- 5-methyl-3-hydroxy-hexanoyl-ACP → H2O + 5-methyl-trans-hex-2-enoyl-ACP in the c0ra. 5-methyl-3-hydroxy-hexanoyl-ACP hydro-lyase (EC 4.2.1.0), encoded by unknown gene.
- 5-methyl-trans-hex-2-enoyl-ACP + NADPH + H+ → NADP + 5-methyl-hexanoyl-ACP in the c0ra. 5-methyl-trans-hex-2-enoyl-ACP:NADP+ oxidoreductase (A-specific) (EC 1.3.1.0), encoded by unknown gene.
- 5-methyl-hexanoyl-ACP + Malonyl-acyl-carrierprotein- → 7-methyl-3-oxo-octanoyl-ACP + CO2 + ACP in the c0ra. 5-methyl-hexanoyl-ACP:malonyl-[acyl-carrier-protein] C-acyltransferase (decarboxylating) (EC 2.3.1.0), encoded by (fig|6666666.1104744.peg.3400 or fig|6666666.1104744.peg.2093) and (fig|6666666.1104744.peg.3394).
- H+ + 7-methyl-3-oxo-octanoyl-ACP + NADPH → 7-methyl-3-hydroxy-octanoyl-ACP + NADP in the c0ra. 7-methyl-3-oxo-octanoyl-ACP:NADP+ oxidoreductase (EC 1.1.1.0), encoded by unknown gene.
- 7-methyl-3-hydroxy-octanoyl-ACP → 7-methyl-trans-oct-2-enoyl-ACP + H2O in the c0ra. 7-methyl-3-hydroxy-octanoyl-ACP hydro-lyase (EC 4.2.1.0), encoded by unknown gene.
- NADPH + H+ + 7-methyl-trans-oct-2-enoyl-ACP → NADP + 7-methyl-octanoyl-ACP in the c0ra. 7-methyl-trans-oct-2-enoyl-ACP:NADP+ oxidoreductase (A-specific) (EC 1.3.1.0), encoded by unknown gene.
- Malonyl-acyl-carrierprotein- + 7-methyl-octanoyl-ACP → 9-methyl-3-oxo-decanoyl-ACP + CO2 + ACP in the c0ra. 7-methyl-octanoyl-ACP:malonyl-[acyl-carrier-protein] C-acyltransferase (decarboxylating) (EC 2.3.1.0), encoded by (fig|6666666.1104744.peg.2093 or fig|6666666.1104744.peg.3400) and (fig|6666666.1104744.peg.3394).
- 9-methyl-3-oxo-decanoyl-ACP + H+ + NADPH → 9-methyl-3-hydroxy-decanoyl-ACP + NADP in the c0ra. 9-methyl-3-oxo-decanoyl-ACP:NADP+ oxidoreductase (EC 1.1.1.0), encoded by unknown gene.
- 9-methyl-3-hydroxy-decanoyl-ACP → H2O + 9-methyl-trans-dec-2-enoyl-ACP in the c0ra. 9-methyl-3-hydroxy-decanoyl-ACP hydro-lyase (EC 4.2.1.0), encoded by unknown gene.
- 9-methyl-trans-dec-2-enoyl-ACP + NADH + H+ → 9-methyl-decanoyl-ACP + NAD in the c0ra. 9-methyl-trans-dec-2-enoyl-ACP:NAD+ oxidoreductase (A-specific) (EC 1.3.1.0), encoded by unknown gene.
- 9-methyl-decanoyl-ACP + Malonyl-acyl-carrierprotein- → 11-methyl-3-oxo-dodecanoyl-ACP + CO2 + ACP in the c0ra. 9-methyl-decanoyl-ACP:malonyl-[acyl-carrier-protein] C-acyltransferase (decarboxylating) (EC 2.3.1.0), encoded by (fig|6666666.1104744.peg.2093 or fig|6666666.1104744.peg.3400) and (fig|6666666.1104744.peg.3394).